Model Exported from COBRA Toolbox (hongzhonglu/yeast_GEM_multi_omics_analysis): N-glycan biosynthesis
Organism: Saccharomyces cerevisiae S288C
10 reactions and 19 genes.

1. alpha 1,2-mannosyltransferase (r_0192)
   beta-D-mannosyldiacetylchitobiosyldiphosphodolichol + GDP-alpha-D-mannose + H+ → alpha-D-mannosyl-beta-D-mannosyldiacetylchitobiosyldiphosphodolichol + GDP  (cytoplasm)
   Genes: KTR4 or KTR3 or KRE2 or YUR1 or KTR2 or KTR5 or KTR1 or KTR6
   Note: model.S(604,171) curated (PR #222)

2. beta-1,4 mannosyltransferase (r_0228)
   GDP-alpha-D-mannose + N,N'-diacetylchitobiosyldiphosphodolichol → beta-D-mannosyldiacetylchitobiosyldiphosphodolichol + GDP + H+  (cytoplasm)
   Genes: ALG1
   Note: model.S(601,205) curated (PR #222)

3. dolichyl-phosphate D-mannosyltransferase (r_0361)
   dolichyl phosphate + GDP-alpha-D-mannose → dolichyl D-mannosyl phosphate + GDP + H+  (cytoplasm)
   Genes: DPM1
   Note: model.S(601,318) curated (PR #222)

4. dolichyl-phosphate-mannose--protein mannosyltransferase (r_0362)
   dolichyl D-mannosyl phosphate → dolichyl phosphate + mannan  (cytoplasm)
   Genes: (PMT2 and PMT1) or PMT5 or PMT4 or PMT3
   Note: model.S(602,319) curated (PR #222)

5. Alpha-1,2-mannosyltransferase ALG9 (EC 2.4.1.259) (EC 2.4.1.261) (Asparagine-linked glycosylation protein 9) (Dol-P-Man:Man(6)GlcNAc(2)-PP-Dol alpha-1,2-mannosyltransferase) (Dol-P-Man:Man(8)GlcNAc(2)-PP-Dol alpha-1,2-mannosyltransferase) (r_4313)
   dolichyl D-mannosyl phosphate + G10595 ⇌ dolichyl phosphate + G10596  (cytoplasm)
   Genes: ALG9
   Note: added after new annotation (PR #142) | model.S(602,3674) curated (PR #222)

6. Alpha-1,2-mannosyltransferase ALG9 (EC 2.4.1.259) (EC 2.4.1.261) (Asparagine-linked glycosylation protein 9) (Dol-P-Man:Man(6)GlcNAc(2)-PP-Dol alpha-1,2-mannosyltransferase) (Dol-P-Man:Man(8)GlcNAc(2)-PP-Dol alpha-1,2-mannosyltransferase) (r_4314)
   dolichyl D-mannosyl phosphate + G10597 ⇌ dolichyl phosphate + G00007  (cytoplasm)
   Genes: ALG9
   Note: added after new annotation (PR #142)

7. Mannosyl-oligosaccharide glucosidase (EC 3.2.1.106) (Processing A-glucosidase I) (Glucosidase I) (r_4241)
   H2O + G00009 ⇌ G00171 + D-glucose  (cytoplasm)
   Genes: CWH41
   Note: added after new annotation (PR #142)

8. Initiation-specific alpha-1,6-mannosyltransferase (EC 2.4.1.232) (Outer chain elongation protein 1) (r_4242)
   GDP-alpha-D-mannose + G10694 ⇌ H+ + GDP + G01813  (cytoplasm)
   Genes: OCH1
   Note: added after new annotation (PR #142)

9. Alpha-1,3/1,6-mannosyltransferase ALG2 (EC 2.4.1.132) (EC 2.4.1.257) (Asparagine-linked glycosylation protein 2) (GDP-Man:Man(1)GlcNAc(2)-PP-Dol alpha-1,3-mannosyltransferase) (GDP-Man:Man(1)GlcNAc(2)-PP-dolichol mannosyltransferase) (GDP-Man:Man(2)GlcNAc(2)-PP-Dol alpha-1,6-mannosyltransferase) (r_4243)
   GDP-alpha-D-mannose + G00003 ⇌ H+ + GDP + G00004  (cytoplasm)
   Genes: ALG2
   Note: added after new annotation (PR #142)

10. GDP-D-mannose:D-Man-alpha-(1->3)-D-Man-beta-(1->4)-D-GlcNAc-beta-(1->4)-D-GlcNAc-diphosphodolichol alpha-6-mannosyltransferase (r_4244)
   GDP-alpha-D-mannose + G00004 ⇌ H+ + GDP + G00005  (cytoplasm)
   Genes: ALG2
   Note: added after new annotation (PR #142)